Pyrimidine metabolism in an organism or community that the file does not name
Subsystem of SRR9220527.asm1 (Gibbons-Lab/2021_microbiome_course_data), a genome-scale metabolic model of an organism or community that the file does not name. It holds 7 reactions and 5 genes.
The model file names no subsystems; reactions are grouped by the subsystem or pathway that their identifiers have in BiGG, VMH, KEGG or MetaCyc, so a group may be only a fragment of its pathway.

reaction | equation | compartment | EC | gene rule | PMID
DCMPDA: DCMP deaminase | DCMP + H2O + H+ -> DUMP + Ammonium | cytosol | 3.5.4.12 | k141_32_22 | -
PYNP1: Pyrimidine-nucleoside phosphorylase (cytosine) | Cytosine + Alpha-D-Ribose 1-phosphate <-> Cytidine + Phosphate | cytosol | 2.4.2.2 | k141_22_141 | -
ITCY: ITP:cytidine 5'-phosphotransferase | Cytidine + ITP -> CMP + H+ + IDP | cytosol | 2.7.1.48 | k141_50_135 | -
PYK5: Pyruvate kinase(5) | H+ + IDP + Phosphoenolpyruvate -> ITP + Pyruvate | cytosol | 2.7.1.40 | k141_33_191 | -
URIK3: Uridine kinase (ITP:Uridine) | ITP + Uridine -> H+ + IDP + UMP | cytosol | 2.7.1.48 | k141_50_135 | -
RNTR3_2 | CTP + Reduced FMN -> DCTP + FMN C17H19N4O9P + H2O | cytosol | - | k141_33_6 | -
RNTR4_2 | Reduced FMN + UTP -> DUTP + FMN C17H19N4O9P + H2O | cytosol | - | k141_33_6 | -

Genes: k141_32_22, k141_50_135, k141_33_191, k141_22_141, k141_33_6